One subsystem of SRR9220391.asm1 (Gibbons-Lab/2021_microbiome_course_data), a genome-scale metabolic model of an organism or community that the file does not name: 17 reactions and 26 genes.
The model file names no subsystems; reactions are grouped by the subsystem or pathway that their identifiers have in BiGG, VMH, KEGG or MetaCyc, so a group may be only a fragment of its pathway.

- Butanol + NADP+ => Butanal + H+ + NADPH in the cytosol. Alcohol dehydrogenase (butanol) NADP depnedent (EC 1.1.1.-, 1.1.1.1, 1.1.1.188, 1.1.1.2, 1.1.1.21), encoded by k141_41_35.
- Butanal + H+ + NADH <=> 1-Butanol + NAD+ in the cytosol. Butanol synthase (EC 1.1.1.-), encoded by k141_131_29 or k141_149_125 or k141_181_119 or k141_41_35 or k141_46_102 or k141_49_174 or k141_61_97.
- Butanal + H+ + NADPH => 1-Butanol + NADP+ in the cytosol. Butanol synthase (NADPH) (EC 1.1.1.-, 1.1.1.1, 1.1.1.188, 1.1.1.2, 1.1.1.21), encoded by k141_153_54 or k141_41_35.
- (R)-3-Hydroxybutanoate + NAD+ <=> Acetoacetate + H+ + NADH in the cytosol. 3-HYDROXYBUTYRATE-DEHYDROGENASE-RXN (EC 1.1.1.30), encoded by k141_100_152 or k141_49_117 or k141_51_149.
- Butanoyl-CoA + H+ + NADPH => Butanal + CoA + NADP+ in the cytosol. BNOCA, encoded by k141_41_35.
- Butanoyl-CoA + H+ + NADH => Butanal + CoA + NAD+ in the cytosol. Butyryl-coA reductase (NADH) (EC 1.2.1.10, 1.2.1.57, 1.2.1.87), encoded by k141_41_35.
- R R 2 3 Butanediol + NAD+ <=> R Acetoin + H+ + NADH in the cytosol. R R  butanediol dehydrogenase (EC 1.1.1.4), encoded by k141_149_189 or k141_184_54 or k141_213_126 or k141_61_136.
- R Acetoin + NAD+ => Diacetyl + H+ + NADH in the cytosol. Acetoin dehydrogenase (EC 1.1.1.303), encoded by k141_100_152 or k141_61_97.
- Diacetyl + NADH + H+ => R Acetoin + NAD+ in the cytosol. ACTD_1, encoded by k141_15_60.
- R Acetoin + NADP+ => Diacetyl + H+ + NADPH in the cytosol. Acetoin dehydrogenase, encoded by k141_100_152 or k141_61_97.
- Diacetyl + NADH + H+ => S-acetoin + NAD+ in the cytosol. SAOR, encoded by k141_15_60.
- Acetaldehyde + Acetyl-CoA + H+ + NADH <=> S-acetoin + CoA + NAD+ in the cytosol. AAAN, encoded by k141_17_31.
- Acetoacetyl-CoA + H+ + NADPH <=> (S)-3-Hydroxybutanoyl-CoA + NADP+ in the cytosol. 3-Hydroxybutanoyl-CoA:NADP+ oxidoreductase (EC 1.1.1.157, 1.1.1.35), encoded by k141_7_9.
- CO2 + H2O <=> H+ + Bicarbonate in the cytosol. HCO3 equilibration reaction (EC 4.2.1.1), encoded by k141_110_87 or k141_51_15 or k141_66_25 (can also be spontaneous).
- Hydroxymethylglutaryl CoA => Acetoacetate + Acetyl-CoA in the cytosol. HMGL_2, encoded by k141_100_13 or k141_151_79 or k141_7_7 or k141_7_8.
- Butanoyl-CoA + Phosphate <=> Butanoyl phosphate + CoA in the cytosol. Phosphate butyryltransferase (EC 2.3.1.19), encoded by k141_100_45.
- 4 H+ + Vinylacetyl-CoA <=> Crotonyl-CoA in the cytosol. VACOAI_2, no gene assigned.

Genes: k141_17_31, k141_100_152, k141_61_97, k141_15_60, k141_41_35, k141_49_117, k141_51_149, k141_149_189, k141_184_54, k141_213_126, k141_61_136, k141_131_29, k141_149_125, k141_181_119, k141_46_102, k141_49_174, k141_153_54, k141_7_9, k141_110_87, k141_51_15, k141_66_25, k141_100_13, k141_151_79, k141_7_7, k141_7_8, k141_100_45

Subsystem: Butanoate metabolism